Naphthalene degradation in Ligilactobacillus acidipiscis
Subsystem of Lactobacillus acidipiscis strain DSM 15353 (Tjmoutinho/Lactobacillus), a genome-scale metabolic model of Ligilactobacillus acidipiscis. It holds 7 reactions and 3 genes.
The model file names no subsystems; reactions are grouped by the subsystem or pathway that their identifiers have in BiGG, VMH, KEGG or MetaCyc, so a group may be only a fragment of its pathway.

1. rxn04723, EC 1.2.1.-
   H2O + NAD + 3-Methylsalicylaldehyde <-> NADH + 2 H+ + 3-Methylsalicylate  (cytosol)
   Genes: 89059_._3_._peg_._2182

2. (2-naphthyl)methanol:NAD+ oxidoreductase, EC 1.1.1.1
   NAD + (2-Naphthyl)methanol <-> NADH + H+ + 2-Naphthaldehyde  (cytosol)
   Genes: 89059_._3_._peg_._1606 or 89059_._3_._peg_._2402

3. rxn04737, EC 1.2.1.-
   H2O + NAD + 2-Naphthaldehyde <-> NADH + 2 H+ + 2-Naphthoic acid  (cytosol)
   Genes: 89059_._3_._peg_._2182

4. salicylaldehyde:NAD+ oxidoreductase, EC 1.2.1.-, 1.2.1.65
   H2O + NAD + Salicylaldehyde <-> NADH + 2 H+ + SALC  (cytosol)
   Genes: 89059_._3_._peg_._2182

5. 1-hydroxymethylnaphthalene:NAD+ oxidoreductase, EC 1.1.1.1
   NAD + 1-Naphthalenemethanol <-> NADH + H+ + 1-Naphthaldehyde  (cytosol)
   Genes: 89059_._3_._peg_._1606 or 89059_._3_._peg_._2402

6. rxn04727, EC 1.2.1.-
   H2O + NAD + 1-Naphthaldehyde <-> NADH + 2 H+ + 1-Naphthoic acid  (cytosol)
   Genes: 89059_._3_._peg_._2182

7. rxn04744, EC 1.2.1.-
   H2O + NAD + 4-Hydroxymethylsalicylaldehyde <-> NADH + 2 H+ + 4-Hydroxymethylsalicylate  (cytosol)
   Genes: 89059_._3_._peg_._2182

Genes: 89059_._3_._peg_._2182, 89059_._3_._peg_._1606, 89059_._3_._peg_._2402